AGORA 1.03 Bacillus flexus 27Col1.1E: Glyoxylate and dicarboxylate metabolism
Organism: Bacillus flexus 27Col1.1E
18 reactions and 25 genes.

reaction | equation | compartment | EC | gene rule | PMID
(R)-3-Hydroxybutanoyl-CoA:NADP+ oxidoreductase | (R)-3-hydroxybutanoyl-CoA(4-) + NADP+ <=> Acetoacetyl-CoA + H+ + NADPH | cytosol | - | g.209156.CDS.501 or g.209156.CDS.501 | -
Formate Dehydrogenase | Formate + NAD+ => CO2 + NADH | cytosol | 1.2.1.2 | g.209156.CDS.4406 or g.209156.CDS.4227 | -
Glycoaldehyde:CO2 ligase | CO2 + glycolaldehyde => H+ + 3-hydroxypyruvate | cytosol | - | g.209156.CDS.5345 or g.209156.CDS.2193 or g.209156.CDS.4292 or g.209156.CDS.1183 | -
glu-L[c]:ferredoxin oxidoreductase (transaminating) | Oxidized ferredoxin + 2 L-glutamate(1-) <=> 2-Oxoglutarate + Reduced ferredoxin + L-glutamine | cytosol | - | g.209156.CDS.0 | -
Glyoxylate synthase, reversible | CoA + H+ + (S)-malate(2-) <=> Acetyl-CoA + glyoxylate + H2O | cytosol | - | g.209156.CDS.3898 | -
Glyoxylate Oxidase | glyoxylate + H2O + NAD+ => 2 H+ + NADH + oxalate(2-) | cytosol | - | g.209156.CDS.2031 or g.209156.CDS.252 or g.209156.CDS.4637 or g.209156.CDS.4908 or g.209156.CDS.4217 or g.209156.CDS.4460 | -
Glycolate dehydrogenase (NAD) | glyoxylate + H+ + NADH => glycolate + NAD+ | cytosol | 1.1.1.26, 1.1.1.29, 1.1.1.79 | (g.209156.CDS.4164 and g.209156.CDS.4164) or g.209156.CDS.4164 | -
Glycolate oxidase | glycolate + O2 => glyoxylate + Hydrogen peroxide | cytosol | 1.1.3.15 | unknown gene and g.209156.CDS.3037 | -
Glycolate Dehydrogenase (NADP) | glyoxylate + H+ + NADPH => glycolate + NADP+ | cytosol | 1.1.1.79 | g.209156.CDS.4164 and g.209156.CDS.4164 | -
Glycolate oxidase | glycolate + Ubiquinone-8 => glyoxylate + Ubiquinol-8 | cytosol | - | g.209156.CDS.3037 and (g.209156.CDS.3578 or g.209156.CDS.3595) and g.209156.CDS.3335 | -
Glycolate oxidase | glycolate + Menaquinone 8 => glyoxylate + Menaquinol 8 | cytosol | - | g.209156.CDS.3335 and (g.209156.CDS.3595 or g.209156.CDS.3578) and g.209156.CDS.3037 | -
Glycolate oxidase | 2-Demethylmenaquinone 8 + glycolate => 2-Demethylmenaquinol 8 + glyoxylate | cytosol | - | g.209156.CDS.3335 and (g.209156.CDS.3595 or g.209156.CDS.3578) and g.209156.CDS.3037 | -
Phosphoglycolate Phosphatase | 2-phosphonatoglycolate(3-) + H2O => glycolate + phosphate | cytosol | 3.1.3.18 | g.209156.CDS.3443 | -
(R,R)-tartrate carboxy-lyase (D-glycerate-forming) | H+ + L-tartrate <=> CO2 + D-glycerate | cytosol | - | g.209156.CDS.4576 and g.209156.CDS.4576 | -
tartronate semialdehyde reductase | 2-Hydroxy-3-oxopropanoate + H+ + NADH <=> D-glycerate + NAD+ | cytosol | 1.1.1, 1.1.1.60 | (g.209156.CDS.1320 or g.209156.CDS.400 or g.209156.CDS.3007) or (g.209156.CDS.3007 or g.209156.CDS.1320 or g.209156.CDS.400) | -
tartrate dehydrogenase | NAD+ + L-tartrate <=> H+ + NADH + Oxaloglycolate | cytosol | 1.1.1.93 | (g.209156.CDS.4576 and g.209156.CDS.4576) or g.209156.CDS.4576 | -
meso-Tartaric acid:NAD+ oxidoreductase | NAD+ + meso-Tartrate <=> H+ + NADH + Oxaloglycolate | cytosol | 1.1.1.93 | (g.209156.CDS.4576 and g.209156.CDS.4576) or g.209156.CDS.4576 | -
tartronate semialdehyde reductase, NADP | 2-Hydroxy-3-oxopropanoate + H+ + NADPH => D-glycerate + NADP+ | cytosol | - | (g.209156.CDS.3007 or g.209156.CDS.1320 or g.209156.CDS.400) or (g.209156.CDS.400 or g.209156.CDS.1320 or g.209156.CDS.3007) | -

Genes: g.209156.CDS.501, g.209156.CDS.4406, g.209156.CDS.4227, g.209156.CDS.5345, g.209156.CDS.2193, g.209156.CDS.4292, g.209156.CDS.1183, g.209156.CDS.0, g.209156.CDS.2031, g.209156.CDS.252, g.209156.CDS.4637, g.209156.CDS.4908, g.209156.CDS.4217, g.209156.CDS.4460, g.209156.CDS.3898, g.209156.CDS.4164, g.209156.CDS.3037, g.209156.CDS.3578, g.209156.CDS.3595, g.209156.CDS.3335, g.209156.CDS.3443, g.209156.CDS.4576, g.209156.CDS.1320, g.209156.CDS.400, g.209156.CDS.3007